One subsystem of AGORA2 Enterococcus faecium ATCC 8459, a genome-scale metabolic model of Enterococcus faecium ATCC 8459, version 2.01: 134 reactions and 60 genes.

1. 14-methyl-hexa-decanoyl-ACP[acyl-carrier-protein] transferase, EC 2.3.1.180
   14-methyl-hexa-decanoyl-ACP + CoA <-> acyl carrier protein + fa12coa,Anteiso-C17:0 CoA Anteisoheptadecanoyl-CoA  (cytosol)
   Genes: I581_RS04680 or I581_RS13280 or WP_002287616.1

2. 2-methylbutanoyl-CoA[acyl-carrier-protein] transferase, EC 2.3.1.180
   2-methylbutanoyl-CoA(4-) + acyl carrier protein <-> 2-methylbutanoyl-ACP,2-methylbutyryl-ACP + CoA  (cytosol)
   Genes: I581_RS13280 or I581_RS04680 or WP_002287616.1

3. 12-methyl-tetra-decanoyl-ACP[acyl-carrier-protein] transferase, EC 2.3.1.180
   12-methyl-tetra-decanoyl-ACP + CoA <-> acyl carrier protein + fa4coa,Anteiso-C15:0 CoA Anteisopentadecanoyl-CoA  (cytosol)
   Genes: I581_RS04680 or I581_RS13280 or WP_002287616.1

4. 2-methylpropionyl-CoA[acyl-carrier-protein] transferase, EC 2.3.1.180
   acyl carrier protein + isobutyryl-CoA(4-) <-> 2-methylpropionyl-ACP,isobutyryl-ACP + CoA  (cytosol)
   Genes: I581_RS13280 or I581_RS04680 or WP_002287616.1

5. 14-methyl-pentadecanoyl-ACP[acyl-carrier-protein] transferase, EC 2.3.1.180
   14-methyl-pentadecanoyl-ACP + CoA <-> acyl carrier protein + fa6coa,Iso-C16:0 CoA Isohexadecanoyl-CoA  (cytosol)
   Genes: WP_002287616.1 or I581_RS04680 or I581_RS13280

6. 15-methyl-hexa-decanoyl-ACP[acyl-carrier-protein] transferase, EC 2.3.1.180
   15-methyl-hexa-decanoyl-ACP + CoA <-> acyl carrier protein + fa11coa, Iso-C17:0 CoA Isoheptadecanoyl-CoA  (cytosol)
   Genes: WP_002287616.1 or I581_RS04680 or I581_RS13280

7. 13-methyl-tetra-decanoyl-ACP[acyl-carrier-protein] transferase, EC 2.3.1.180
   13-methyl-tetra-decanoyl-ACP + CoA <-> acyl carrier protein + fa3coa,Iso-C15:0 CoA Isopentadecanoyl-CoA  (cytosol)
   Genes: WP_002287616.1 or I581_RS13280 or I581_RS04680

8. 12-methyl-tridecanoyl-ACP[acyl-carrier-protein] transferase, EC 2.3.1.180
   12-methyl-tridecanoyl-ACP + CoA <-> acyl carrier protein + fa1coa,Iso-C14:0 CoA Isotetradecanoyl-CoA  (cytosol)
   Genes: I581_RS04680 or I581_RS13280 or WP_002287616.1

9. 3-methylbutanoyl-CoA[acyl-carrier-protein] transferase, EC 2.3.1.180
   acyl carrier protein + Isovaleryl-CoA <-> 3-methylbutanoyl-ACP,isovaleryl-ACP + CoA  (cytosol)
   Genes: WP_002287616.1 or I581_RS13280 or I581_RS04680

10. hexadecanoyl-ACP[acyl-carrier-protein] transferase, EC 2.3.1.180
   CoA + Palmitoyl-ACP (n-C16:0ACP) <-> acyl carrier protein + Palmitoyl-CoA (n-C16:0CoA)  (cytosol)
   Genes: I581_RS04680 or I581_RS13280 or WP_002287616.1

11. stearyl-ACP[acyl-carrier-protein] transferase, EC 2.3.1.180
   CoA + Octadecanoyl-ACP (n-C18:0ACP) <-> acyl carrier protein + Stearoyl-CoA (n-C18:0CoA)  (cytosol)
   Genes: I581_RS13280 or I581_RS04680 or WP_002287616.1

12. tetradecanoyl-ACP[acyl-carrier-protein] transferase, EC 2.3.1.180
   CoA + Myristoyl-ACP (n-C14:0ACP) <-> acyl carrier protein + Tetradecanoyl-CoA (n-C14:0CoA)  (cytosol)
   Genes: I581_RS13280 or I581_RS04680 or WP_002287616.1

13. myristoyl-1-acylglycerol-3-phosphate O-acyltransferase, EC 2.3.1.51
   1-tetradecanoyl-sn-glycerol 3-phosphate + Tetradecanoyl-CoA (n-C14:0CoA) -> CoA + 1,2-ditetradecanoyl-sn-glycerol 3-phosphate  (cytosol)
   Genes: E6A31_RS11725 or I581_RS11710

14. CDP-diacylglycerol synthetase (n-C14:0), EC 2.7.7.41
   CTP + H+ + 1,2-ditetradecanoyl-sn-glycerol 3-phosphate -> CDP-1,2-ditetradecanoylglycerol + Diphosphate  (cytosol)
   Genes: E6A31_RS07860 or I581_RS07660

15. Phosphatidylglycerol synthase (n-C14:0), EC 2.7.8.5
   CDP-1,2-ditetradecanoylglycerol + Glycerol 3-phosphate -> CMP + H+ + Phosphatidylglycerophosphate (ditetradecanoyl, n-C14:0)  (cytosol)
   Genes: I581_RS04515 or I581_RS06680 or pgsA

16. phosphatidylglycerol phosphate phosphatase (n-C14:0), EC 3.1.3.27
   H2O + Phosphatidylglycerophosphate (ditetradecanoyl, n-C14:0) -> Phosphatidylglycerol (ditetradecanoyl, n-C14:0) + phosphate  (cytosol)
   Genes: E6A31_RS10080

17. myristoyl-cardiolipin synthase, EC 2.7.8.-
   2 Phosphatidylglycerol (ditetradecanoyl, n-C14:0) <-> cardiolipin (tetratetradecanoyl, n-C14:0) + Glycerol  (cytosol)
   Genes: I581_RS08775 or I581_RS12540

18. palmitoyl-cardiolipin synthase, EC 2.7.8.-
   2 Phosphatidylglycerol (dihexadecanoyl, n-C16:0) <-> cardiolipin (tetrahexadecanoyl, n-C16:0) + Glycerol  (cytosol)
   Genes: I581_RS08775 or I581_RS12540

19. stearoyl-cardiolipin synthase, EC 2.7.8.-
   2 Phosphatidylglycerol (dioctadecanoyl, n-C18:0) <-> cardiolipin (tetraoctadecanoyl, n-C18:0) + Glycerol  (cytosol)
   Genes: I581_RS12540 or I581_RS08775

20. anteisopentadecanoyl-cardiolipin synthase, EC 2.7.8.-
   2 Phosphatidylglycerol (12-methyl-tetradecanoyl, anteiso-C15) <-> cardiolipin (12-methyl-tetradecanoyl, anteiso-C15) + Glycerol  (cytosol)
   Genes: I581_RS12540 or I581_RS08775

21. anteisoheptadecanoyl-cardiolipin synthase, EC 2.7.8.-
   2 Phosphatidylglycerol (14-methyl-hexadecanoyl, anteiso-C17) <-> cardiolipin (14-methyl-hexadecanoyl, anteiso-C17) + Glycerol  (cytosol)
   Genes: I581_RS08775 or I581_RS12540

22. isotetradecanoyl-cardiolipin synthase, EC 2.7.8.-
   2 Phosphatidylglycerol (12-methyltridecanoyl, iso-C14) <-> cardiolipin (12-methyl-tridecanoyl, iso-C14) + Glycerol  (cytosol)
   Genes: I581_RS08775 or I581_RS12540

23. isopentadecanoyl-cardiolipin synthase, EC 2.7.8.-
   2 Phosphatidylglycerol (13-methyltetradecanoyl, iso-C15) <-> cardiolipin (13-methyl-tetradecanoyl, iso-C15) + Glycerol  (cytosol)
   Genes: I581_RS12540 or I581_RS08775

24. isohexadecanoyl-cardiolipin synthase, EC 2.7.8.-
   2 Phosphatidylglycerol (14-methylpentadecanoyl, iso-C16) <-> cardiolipin (14-methyl-pentadecanoyl, iso-C16) + Glycerol  (cytosol)
   Genes: I581_RS08775 or I581_RS12540

25. isoheptadecanoyl-cardiolipin synthase, EC 2.7.8.-
   2 Phosphatidylglycerol (15-methyl-hexadecanoyl, iso-C17) <-> cardiolipin (15-methyl-hexadecanoyl, iso-C17) + Glycerol  (cytosol)
   Genes: I581_RS08775 or I581_RS12540

26. Glycerol dehydrogenase, EC 1.1.1.6
   Glycerol + NAD+ -> glycerone + H+ + NADH  (cytosol)
   Genes: (E6A31_RS10395 or I581_RS16560 or I581_RS10950) or (I581_RS10950 or E6A31_RS10395 or I581_RS16560)

27. Glycerol Kinase, EC 2.7.1.30
   ATP + Glycerol -> ADP + Glycerol 3-phosphate + H+  (cytosol)
   Genes: I581_RS04535 or WP_002294668.1

28. glycerol-3-phosphate acyltransferase (C12:0), EC 2.3.1.15
   Dodecanoyl-ACP (n-C12:0ACP) + Glycerol 3-phosphate -> 1-acyl-sn-glycerol 3-phosphate(2-) + acyl carrier protein  (cytosol)
   Genes: plsY or (I581_RS05615 and I581_RS13710)

29. 1-tetradecanoyl-sn-glycerol 3-phosphate O-acyltransferase (n-C12:0), EC 2.3.1.51
   1-acyl-sn-glycerol 3-phosphate(2-) + Dodecanoyl-ACP (n-C12:0ACP) -> acyl carrier protein + 1,2-didodecanoyl-sn-glycerol 3-phosphate  (cytosol)
   Genes: E6A31_RS11725 or I581_RS11710

30. CDP-diacylglycerol synthetase (n-C12:0), EC 2.7.7.41
   CTP + H+ + 1,2-didodecanoyl-sn-glycerol 3-phosphate -> CDP-1,2-didodecanoylglycerol + Diphosphate  (cytosol)
   Genes: E6A31_RS07860 or I581_RS07660

31. Phosphatidylglycerol synthase (n-C12:0), EC 2.7.8.5
   CDP-1,2-didodecanoylglycerol + Glycerol 3-phosphate -> CMP + H+ + Phosphatidylglycerophosphate (didodecanoyl, n-C12:0)  (cytosol)
   Genes: I581_RS06680 or pgsA or I581_RS04515

32. phosphatidylglycerol phosphate phosphatase (n-C14:0), EC 3.1.3.27
   H2O + Phosphatidylglycerophosphate (didodecanoyl, n-C12:0) -> Phosphatidylglycerol (didodecanoyl, n-C12:0) + phosphate  (cytosol)
   Genes: E6A31_RS10080

33. glycerol-3-phosphate acyltransferase (C14:0), EC 2.3.1.15
   Glycerol 3-phosphate + Myristoyl-ACP (n-C14:0ACP) -> 1-tetradecanoyl-sn-glycerol 3-phosphate + acyl carrier protein  (cytosol)
   Genes: plsY or (I581_RS05615 and I581_RS13710)

34. 1-tetradecanoyl-sn-glycerol 3-phosphate O-acyltransferase (n-C14:0), EC 2.3.1.51
   1-tetradecanoyl-sn-glycerol 3-phosphate + Myristoyl-ACP (n-C14:0ACP) -> acyl carrier protein + 1,2-ditetradecanoyl-sn-glycerol 3-phosphate  (cytosol)
   Genes: E6A31_RS11725 or I581_RS11710

35. glycerol-3-phosphate acyltransferase (C14:1), EC 2.3.1.15
   Glycerol 3-phosphate + cis-tetradec-7-enoyl-[acyl-carrier protein] (n-C14:1) -> 1-tetradec-7-enoyl-sn-glycerol 3-phosphate + acyl carrier protein  (cytosol)
   Genes: plsY or (I581_RS13710 and I581_RS05615)

36. 1-tetradec-7-enoyl-sn-glycerol 3-phosphate O-acyltransferase (n-C14:1), EC 2.3.1.51
   1-tetradec-7-enoyl-sn-glycerol 3-phosphate + cis-tetradec-7-enoyl-[acyl-carrier protein] (n-C14:1) -> acyl carrier protein + 1,2-ditetradec-7-enoyl-sn-glycerol 3-phosphate  (cytosol)
   Genes: I581_RS11710 or E6A31_RS11725

37. CDP-diacylglycerol synthetase (n-C14:1), EC 2.7.7.41
   CTP + H+ + 1,2-ditetradec-7-enoyl-sn-glycerol 3-phosphate -> CDP-1,2-ditetradec-7-enoylglycerol + Diphosphate  (cytosol)
   Genes: I581_RS07660 or E6A31_RS07860

38. Phosphatidylglycerol synthase (n-C14:1), EC 2.7.8.5
   CDP-1,2-ditetradec-7-enoylglycerol + Glycerol 3-phosphate -> CMP + H+ + Phosphatidylglycerophosphate (ditetradec-7-enoyl, n-C14:1)  (cytosol)
   Genes: pgsA or I581_RS06680 or I581_RS04515

39. phosphatidylglycerol phosphate phosphatase (n-C14:1), EC 3.1.3.27
   H2O + Phosphatidylglycerophosphate (ditetradec-7-enoyl, n-C14:1) -> Phosphatidylglycerol (ditetradec-7-enoyl, n-C14:1) + phosphate  (cytosol)
   Genes: E6A31_RS10080

40. glycerol-3-phosphate acyltransferase (C16:0), EC 2.3.1.15
   Glycerol 3-phosphate + Palmitoyl-ACP (n-C16:0ACP) -> 1-hexadecanoyl-sn-glycerol 3-phosphate + acyl carrier protein  (cytosol)
   Genes: plsY or (I581_RS05615 and I581_RS13710)

41. palmitoyl-1-acylglycerol-3-phosphate O-acyltransferase, EC 2.3.1.51
   1-hexadecanoyl-sn-glycerol 3-phosphate + Palmitoyl-CoA (n-C16:0CoA) -> CoA + 1,2-dihexadecanoyl-sn-glycerol 3-phosphate  (cytosol)
   Genes: I581_RS11710 or E6A31_RS11725

42. CDP-diacylglycerol synthetase (n-C16:0), EC 2.7.7.41
   CTP + H+ + 1,2-dihexadecanoyl-sn-glycerol 3-phosphate -> CDP-1,2-dihexadecanoylglycerol + Diphosphate  (cytosol)
   Genes: I581_RS07660 or E6A31_RS07860

43. Phosphatidylglycerol synthase (n-C16:0), EC 2.7.8.5
   CDP-1,2-dihexadecanoylglycerol + Glycerol 3-phosphate -> CMP + H+ + Phosphatidylglycerophosphate (dihexadecanoyl, n-C16:0)  (cytosol)
   Genes: I581_RS04515 or I581_RS06680 or pgsA

44. phosphatidylglycerol phosphate phosphatase (n-C16:0), EC 3.1.3.27
   H2O + Phosphatidylglycerophosphate (dihexadecanoyl, n-C16:0) -> Phosphatidylglycerol (dihexadecanoyl, n-C16:0) + phosphate  (cytosol)
   Genes: E6A31_RS10080

45. 1-hexadecanoyl-sn-glycerol 3-phosphate O-acyltransferase (n-C16:0), EC 2.3.1.51
   1-hexadecanoyl-sn-glycerol 3-phosphate + Palmitoyl-ACP (n-C16:0ACP) -> acyl carrier protein + 1,2-dihexadecanoyl-sn-glycerol 3-phosphate  (cytosol)
   Genes: I581_RS11710 or E6A31_RS11725

46. glycerol-3-phosphate acyltransferase (C16:1), EC 2.3.1.15
   Glycerol 3-phosphate + cis-hexadec-9-enoyl-[acyl-carrier protein] (n-C16:1) -> 1-hexadec-9-enoyl-sn-glycerol 3-phosphate + acyl carrier protein  (cytosol)
   Genes: plsY or (I581_RS05615 and I581_RS13710)

47. 1-hexadec-7-enoyl-sn-glycerol 3-phosphate O-acyltransferase (n-C16:1), EC 2.3.1.51
   1-hexadec-9-enoyl-sn-glycerol 3-phosphate + cis-hexadec-9-enoyl-[acyl-carrier protein] (n-C16:1) -> acyl carrier protein + 1,2-dihexadec-9-enoyl-sn-glycerol 3-phosphate  (cytosol)
   Genes: I581_RS11710 or E6A31_RS11725

48. CDP-diacylglycerol synthetase (n-C16:1), EC 2.7.7.41
   CTP + H+ + 1,2-dihexadec-9-enoyl-sn-glycerol 3-phosphate -> CDP-1,2-dihexadec-9-enoylglycerol + Diphosphate  (cytosol)
   Genes: I581_RS07660 or E6A31_RS07860

49. Phosphatidylglycerol synthase (n-C16:1), EC 2.7.8.5
   CDP-1,2-dihexadec-9-enoylglycerol + Glycerol 3-phosphate -> CMP + H+ + Phosphatidylglycerophosphate (dihexadec-9-enoyl, n-C16:1)  (cytosol)
   Genes: pgsA or I581_RS06680 or I581_RS04515

50. phosphatidylglycerol phosphate phosphatase (n-C16:1), EC 3.1.3.27
   H2O + Phosphatidylglycerophosphate (dihexadec-9-enoyl, n-C16:1) -> Phosphatidylglycerol (dihexadec-9-enoyl, n-C16:1) + phosphate  (cytosol)
   Genes: E6A31_RS10080

51. glycerol-3-phosphate acyltransferase (C18:0), EC 2.3.1.15
   Glycerol 3-phosphate + Octadecanoyl-ACP (n-C18:0ACP) -> 1-octadecanoyl-sn-glycerol 3-phosphate + acyl carrier protein  (cytosol)
   Genes: plsY or (I581_RS13710 and I581_RS05615)

52. stearoyl-1-acylglycerol-3-phosphate O-acyltransferase, EC 2.3.1.51
   1-octadecanoyl-sn-glycerol 3-phosphate + Stearoyl-CoA (n-C18:0CoA) -> CoA + 1,2-dioctadecanoyl-sn-glycerol 3-phosphate  (cytosol)
   Genes: I581_RS11710 or E6A31_RS11725

53. CDP-diacylglycerol synthetase (n-C18:0), EC 2.7.7.41
   CTP + H+ + 1,2-dioctadecanoyl-sn-glycerol 3-phosphate -> CDP-1,2-dioctadecanoylglycerol + Diphosphate  (cytosol)
   Genes: E6A31_RS07860 or I581_RS07660

54. Phosphatidylglycerol synthase (n-C18:0), EC 2.7.8.5
   CDP-1,2-dioctadecanoylglycerol + Glycerol 3-phosphate -> CMP + H+ + Phosphatidylglycerophosphate (dioctadecanoyl, n-C18:0)  (cytosol)
   Genes: I581_RS06680 or pgsA or I581_RS04515

55. phosphatidylglycerol phosphate phosphatase (n-C18:0), EC 3.1.3.27
   H2O + Phosphatidylglycerophosphate (dioctadecanoyl, n-C18:0) -> Phosphatidylglycerol (dioctadecanoyl, n-C18:0) + phosphate  (cytosol)
   Genes: E6A31_RS10080

56. Phosphatidylserine syntase (n-C18:0), EC 2.7.8.8
   CDP-1,2-dioctadecanoylglycerol + L-serine -> CMP + H+ + phosphatidylserine (dioctadecanoyl, n-C18:0)  (cytosol)

57. Phosphatidylserine decarboxylase (n-C18:0), EC 4.1.1.65
   H+ + phosphatidylserine (dioctadecanoyl, n-C18:0) -> CO2 + phosphatidylethanolamine (dioctadecanoyl, n-C18:0)  (cytosol)

58. 1-octadecanoyl-sn-glycerol 3-phosphate O-acyltransferase (n-C18:0), EC 2.3.1.51
   1-octadecanoyl-sn-glycerol 3-phosphate + Octadecanoyl-ACP (n-C18:0ACP) -> acyl carrier protein + 1,2-dioctadecanoyl-sn-glycerol 3-phosphate  (cytosol)
   Genes: E6A31_RS11725 or I581_RS11710

59. glycerol-3-phosphate acyltransferase (C18:1), EC 2.3.1.15
   Glycerol 3-phosphate + cis-octadec-11-enoyl-[acyl-carrier protein] (n-C18:1) -> 1-octadec-11-enoyl-sn-glycerol 3-phosphate + acyl carrier protein  (cytosol)
   Genes: plsY or (I581_RS13710 and I581_RS05615)

60. 1-octadec-7-enoyl-sn-glycerol 3-phosphate O-acyltransferase (n-C18:1), EC 2.3.1.51
   1-octadec-11-enoyl-sn-glycerol 3-phosphate + cis-octadec-11-enoyl-[acyl-carrier protein] (n-C18:1) -> acyl carrier protein + 1,2-dioctadec-11-enoyl-sn-glycerol 3-phosphate  (cytosol)
   Genes: E6A31_RS11725 or I581_RS11710

61. CDP-diacylglycerol synthetase (n-C18:1), EC 2.7.7.41
   CTP + H+ + 1,2-dioctadec-11-enoyl-sn-glycerol 3-phosphate -> CDP-1,2-dioctadec-11-enoylglycerol + Diphosphate  (cytosol)
   Genes: E6A31_RS07860 or I581_RS07660

62. Phosphatidylglycerol synthase (n-C18:1), EC 2.7.8.5
   CDP-1,2-dioctadec-11-enoylglycerol + Glycerol 3-phosphate -> CMP + H+ + Phosphatidylglycerophosphate (dioctadec-11-enoyl, n-C18:1)  (cytosol)
   Genes: I581_RS04515 or I581_RS06680 or pgsA

63. phosphatidylglycerol phosphate phosphatase (n-C18:1), EC 3.1.3.27
   H2O + Phosphatidylglycerophosphate (dioctadec-11-enoyl, n-C18:1) -> Phosphatidylglycerol (dioctadec-11-enoyl, n-C18:1) + phosphate  (cytosol)
   Genes: E6A31_RS10080

64. anteisopentadecanoyl-glycerol-3-phosphate O-acyltransferase, EC 2.3.1.15
   fa4coa,Anteiso-C15:0 CoA Anteisopentadecanoyl-CoA + Glycerol 3-phosphate + H+ -> 1-anteisopentadecanoyl-sn-glycerol 3-phosphate (12-methyl-tetradecanoyl, anteiso-C15) + CoA  (cytosol)
   Genes: plsY or (I581_RS13710 and I581_RS05615)

65. anteisopentadecanoyl-1-acylglycerol-3-phosphate O-acyltransferase, EC 2.3.1.51
   1-anteisopentadecanoyl-sn-glycerol 3-phosphate (12-methyl-tetradecanoyl, anteiso-C15) + fa4coa,Anteiso-C15:0 CoA Anteisopentadecanoyl-CoA -> CoA + H+ + 1,2-dianteisopentadecanoyl-sn-glycerol 3-phosphate (12-methyl-tetradecanoyl, anteiso-C15)  (cytosol)
   Genes: I581_RS11710 or E6A31_RS11725

66. anteisopentadecanoyl-phosphatidate cytidylyltransferase, EC 2.7.7.41
   CTP + H+ + 1,2-dianteisopentadecanoyl-sn-glycerol 3-phosphate (12-methyl-tetradecanoyl, anteiso-C15) -> CDP-1,2-dianteisopentadecanoylglycerol (12-methyl-tetradecanoyl, anteiso-C15) + Diphosphate  (cytosol)
   Genes: E6A31_RS07860 or I581_RS07660

67. anteisopentadecanoyl-CDPdiacylglycerolsn-glycerol-3-phosphate 3-phosphatidyltransferase, EC 2.7.8.5
   CDP-1,2-dianteisopentadecanoylglycerol (12-methyl-tetradecanoyl, anteiso-C15) + Glycerol 3-phosphate -> CMP + H+ + Phosphatidylglycerophosphate (12-methyl-tetradecanoyl, anteiso-C15)  (cytosol)
   Genes: I581_RS04515 or I581_RS06680 or pgsA

68. anteisopentadecanoyl-Phosphatidylglycerophosphate phosphohydrolase, EC 3.1.3.27
   H2O + Phosphatidylglycerophosphate (12-methyl-tetradecanoyl, anteiso-C15) -> Phosphatidylglycerol (12-methyl-tetradecanoyl, anteiso-C15) + phosphate  (cytosol)
   Genes: E6A31_RS10080

69. anteisoheptadecanoyl-glycerol-3-phosphate O-acyltransferase, EC 2.3.1.15
   fa12coa,Anteiso-C17:0 CoA Anteisoheptadecanoyl-CoA + Glycerol 3-phosphate -> 1-anteisoheptadecanoyl-sn-glycerol 3-phosphate (14-methyl-hexadecanoyl, anteiso-C17) + CoA  (cytosol)
   Genes: plsY or (I581_RS13710 and I581_RS05615)

70. anteisoheptadecanoyl-1-acylglycerol-3-phosphate O-acyltransferase, EC 2.3.1.51
   1-anteisoheptadecanoyl-sn-glycerol 3-phosphate (14-methyl-hexadecanoyl, anteiso-C17) + fa12coa,Anteiso-C17:0 CoA Anteisoheptadecanoyl-CoA -> CoA + 1,2-dianteisoheptadecanoyl-sn-glycerol 3-phosphate (14-methyl-hexadecanoyl, anteiso-C17)  (cytosol)
   Genes: I581_RS11710 or E6A31_RS11725

71. anteisoheptadecanoyl-phosphatidate cytidylyltransferase, EC 2.7.7.41
   CTP + H+ + 1,2-dianteisoheptadecanoyl-sn-glycerol 3-phosphate (14-methyl-hexadecanoyl, anteiso-C17) -> CDP-1,2-dianteisoheptadecanoylglycerol (14-methyl-hexadecanoyl, anteiso-C17) + Diphosphate  (cytosol)
   Genes: I581_RS07660 or E6A31_RS07860

72. anteisoheptadecanoyl-CDPdiacylglycerolsn-glycerol-3-phosphate 3-phosphatidyltransferase, EC 2.7.8.5
   CDP-1,2-dianteisoheptadecanoylglycerol (14-methyl-hexadecanoyl, anteiso-C17) + Glycerol 3-phosphate -> CMP + H+ + Phosphatidylglycerophosphate (14-methyl-hexadecanoyl, anteiso-C17)  (cytosol)
   Genes: I581_RS04515 or pgsA or I581_RS06680

73. anteisoheptadecanoyl-Phosphatidylglycerophosphate phosphohydrolase, EC 3.1.3.27
   H2O + Phosphatidylglycerophosphate (14-methyl-hexadecanoyl, anteiso-C17) -> Phosphatidylglycerol (14-methyl-hexadecanoyl, anteiso-C17) + phosphate  (cytosol)
   Genes: E6A31_RS10080

74. anteisoheptadecanoyl-CDPdiacylglycerol-serine O-phosphatidyltransferase, EC 2.7.8.8
   CDP-1,2-dianteisoheptadecanoylglycerol (14-methyl-hexadecanoyl, anteiso-C17) + L-serine -> CMP + H+ + Phosphatidylserine (14-methyl-hexadecanoyl, anteiso-C17)  (cytosol)

75. anteisoheptadecanoyl-phosphatidylserine decarboxylase, EC 4.1.1.65
   H+ + Phosphatidylserine (14-methyl-hexadecanoyl, anteiso-C17) -> CO2 + Phosphatidylethanolamine (14-methyl-hexadecanoyl, anteiso-C17)  (cytosol)

76. anteisoheptadecanoyl-phosphatidic acid phosphatase, EC 3.1.3.4
   H2O + 1,2-dianteisoheptadecanoyl-sn-glycerol 3-phosphate (14-methyl-hexadecanoyl, anteiso-C17) -> 1,2-Dianteisoheptadecanoyl-sn-glycerol + phosphate  (cytosol)

77. anteisoheptadecanoyl-UDP-glucosyltransferase (monoglucosyl)
   1,2-Dianteisoheptadecanoyl-sn-glycerol + UDPglucose <-> H+ + Monoglucosyl-1,2 dianteisoheptadecanoylglycerol + UDP  (cytosol)

78. anteisoheptadecanoyl-UDP-glucosyltransferase (diglucosyl)
   Monoglucosyl-1,2 dianteisoheptadecanoylglycerol + UDPglucose <-> Diglucosyl-1,2 dianteisoheptadecanoylglycerol + H+ + UDP  (cytosol)

79. anteisoheptadecanoyl-Diacylglycerol kinase, EC 2.7.1.107
   1,2-Dianteisoheptadecanoyl-sn-glycerol + ATP -> ADP + H+ + 1,2-dianteisoheptadecanoyl-sn-glycerol 3-phosphate (14-methyl-hexadecanoyl, anteiso-C17)  (cytosol)
   Genes: WP_002294549.1 or E6A31_RS04595 or WP_002300651.1 or I581_RS08560 or WP_002295235.1 or WP_002328522.1

80. isotetradecanoyl-glycerol-3-phosphate O-acyltransferase, EC 2.3.1.15
   Glycerol 3-phosphate + H+ + fa1coa,Iso-C14:0 CoA Isotetradecanoyl-CoA -> 1-isotetradecanoyl-sn-glycerol 3-phosphate (12-methyl-tridecanoyl, iso-C14) + CoA  (cytosol)
   Genes: plsY or (I581_RS05615 and I581_RS13710)

81. isotetradecanoyl-1-acylglycerol-3-phosphate O-acyltransferase, EC 2.3.1.51
   1-isotetradecanoyl-sn-glycerol 3-phosphate (12-methyl-tridecanoyl, iso-C14) + fa1coa,Iso-C14:0 CoA Isotetradecanoyl-CoA -> CoA + H+ + 1,2-diisotetradecanoyl-sn-glycerol 3-phosphate (12-methyl-tridecanoyl, iso-C14)  (cytosol)
   Genes: E6A31_RS11725 or I581_RS11710

82. isotetradecanoyl-phosphatidate cytidylyltransferase, EC 2.7.7.41
   CTP + H+ + 1,2-diisotetradecanoyl-sn-glycerol 3-phosphate (12-methyl-tridecanoyl, iso-C14) -> CDP-1,2-diisotetradecanoylglycerol (12-methyl-tridecanoyl, iso-C14) + Diphosphate  (cytosol)
   Genes: E6A31_RS07860 or I581_RS07660

83. isotetradecanoyl-CDPdiacylglycerolsn-glycerol-3-phosphate 3-phosphatidyltransferase, EC 2.7.8.5
   CDP-1,2-diisotetradecanoylglycerol (12-methyl-tridecanoyl, iso-C14) + Glycerol 3-phosphate -> CMP + H+ + Phosphatidylglycerophosphate (12-methyltridecanoyl, iso-C14)  (cytosol)
   Genes: I581_RS06680 or pgsA or I581_RS04515

84. isotetradecanoyl-Phosphatidylglycerophosphate phosphohydrolase, EC 3.1.3.27
   H2O + Phosphatidylglycerophosphate (12-methyltridecanoyl, iso-C14) -> Phosphatidylglycerol (12-methyltridecanoyl, iso-C14) + phosphate  (cytosol)
   Genes: E6A31_RS10080

85. isopentadecanoyl-glycerol-3-phosphate O-acyltransferase, EC 2.3.1.15
   Glycerol 3-phosphate + H+ + fa3coa,Iso-C15:0 CoA Isopentadecanoyl-CoA -> 1-isopentadecanoyl-sn-glycerol 3-phosphate (13-methyl-tetradecanoyl, iso-C15) + CoA  (cytosol)
   Genes: plsY or (I581_RS05615 and I581_RS13710)

86. isopentadecanoyl-1-acylglycerol-3-phosphate O-acyltransferase, EC 2.3.1.51
   1-isopentadecanoyl-sn-glycerol 3-phosphate (13-methyl-tetradecanoyl, iso-C15) + fa3coa,Iso-C15:0 CoA Isopentadecanoyl-CoA -> CoA + H+ + 1,2-diisopentadecanoyl-sn-glycerol 3-phosphate (13-methyl-tetradecanoyl, iso-C15)  (cytosol)
   Genes: E6A31_RS11725 or I581_RS11710

87. isopentadecanoyl-phosphatidate cytidylyltransferase, EC 2.7.7.41
   CTP + H+ + 1,2-diisopentadecanoyl-sn-glycerol 3-phosphate (13-methyl-tetradecanoyl, iso-C15) -> CDP-1,2-diisopentadecanoylglycerol (13-methyl-tetradecanoyl, iso-C15) + Diphosphate  (cytosol)
   Genes: E6A31_RS07860 or I581_RS07660

88. isopentadecanoyl-CDPdiacylglycerolsn-glycerol-3-phosphate 3-phosphatidyltransferase, EC 2.7.8.5
   CDP-1,2-diisopentadecanoylglycerol (13-methyl-tetradecanoyl, iso-C15) + Glycerol 3-phosphate -> CMP + H+ + Phosphatidylglycerophosphate (13-methyltetradecanoyl, iso-C15)  (cytosol)
   Genes: pgsA or I581_RS06680 or I581_RS04515

89. isopentadecanoyl-Phosphatidylglycerophosphate phosphohydrolase, EC 3.1.3.27
   H2O + Phosphatidylglycerophosphate (13-methyltetradecanoyl, iso-C15) -> Phosphatidylglycerol (13-methyltetradecanoyl, iso-C15) + phosphate  (cytosol)
   Genes: E6A31_RS10080

90. isohexadecanoyl-glycerol-3-phosphate O-acyltransferase, EC 2.3.1.15
   Glycerol 3-phosphate + H+ + fa6coa,Iso-C16:0 CoA Isohexadecanoyl-CoA -> 1-isohexadecanoyl-sn-glycerol 3-phosphate (14-methyl-pentadecanoyl, iso-C16) + CoA  (cytosol)
   Genes: plsY or (I581_RS13710 and I581_RS05615)

91. isohexadecanoyl-1-acylglycerol-3-phosphate O-acyltransferase, EC 2.3.1.51
   1-isohexadecanoyl-sn-glycerol 3-phosphate (14-methyl-pentadecanoyl, iso-C16) + fa6coa,Iso-C16:0 CoA Isohexadecanoyl-CoA -> CoA + H+ + 1,2-diisohexadecanoyl-sn-glycerol 3-phosphate (14-methyl-pentadecanoyl, iso-C16)  (cytosol)
   Genes: I581_RS11710 or E6A31_RS11725

92. isohexadecanoyl-phosphatidate cytidylyltransferase, EC 2.7.7.41
   CTP + H+ + 1,2-diisohexadecanoyl-sn-glycerol 3-phosphate (14-methyl-pentadecanoyl, iso-C16) -> CDP-1,2-diisohexadecanoylglycerol (14-methyl-pentadecanoyl, iso-C16) + Diphosphate  (cytosol)
   Genes: I581_RS07660 or E6A31_RS07860

93. isohexadecanoyl-CDPdiacylglycerolsn-glycerol-3-phosphate 3-phosphatidyltransferase, EC 2.7.8.5
   CDP-1,2-diisohexadecanoylglycerol (14-methyl-pentadecanoyl, iso-C16) + Glycerol 3-phosphate -> CMP + H+ + Phosphatidylglycerophosphate (14-methylpentadecanoyl, iso-C16)  (cytosol)
   Genes: I581_RS04515 or pgsA or I581_RS06680

94. isohexadecanoyl-Phosphatidylglycerophosphate phosphohydrolase, EC 3.1.3.27
   H2O + Phosphatidylglycerophosphate (14-methylpentadecanoyl, iso-C16) -> Phosphatidylglycerol (14-methylpentadecanoyl, iso-C16) + phosphate  (cytosol)
   Genes: E6A31_RS10080

95. isoheptadecanoyl-glycerol-3-phosphate O-acyltransferase, EC 2.3.1.15
   Glycerol 3-phosphate + fa11coa, Iso-C17:0 CoA Isoheptadecanoyl-CoA -> 1-isoheptadecanoyl-sn-glycerol 3-phosphate (15-methyl-hexadecanoyl, iso-C17) + CoA  (cytosol)
   Genes: plsY or (I581_RS05615 and I581_RS13710)

96. isoheptadecanoyl-1-acylglycerol-3-phosphate O-acyltransferase, EC 2.3.1.51
   1-isoheptadecanoyl-sn-glycerol 3-phosphate (15-methyl-hexadecanoyl, iso-C17) + fa11coa, Iso-C17:0 CoA Isoheptadecanoyl-CoA -> CoA + 1,2-diisoheptadecanoyl-sn-glycerol 3-phosphate (15-methyl-hexadecanoyl, iso-C17)  (cytosol)
   Genes: I581_RS11710 or E6A31_RS11725

97. isoheptadecanoyl-phosphatidate cytidylyltransferase, EC 2.7.7.41
   CTP + H+ + 1,2-diisoheptadecanoyl-sn-glycerol 3-phosphate (15-methyl-hexadecanoyl, iso-C17) -> CDP-1,2-diisoheptadecanoylglycerol (15-methyl-hexadecanoyl, iso-C17) + Diphosphate  (cytosol)
   Genes: E6A31_RS07860 or I581_RS07660

98. isoheptadecanoyl-CDPdiacylglycerolsn-glycerol-3-phosphate 3-phosphatidyltransferase, EC 2.7.8.5
   CDP-1,2-diisoheptadecanoylglycerol (15-methyl-hexadecanoyl, iso-C17) + Glycerol 3-phosphate -> CMP + H+ + Phosphatidylglycerophosphate (15-methyl-hexadecanoyl, iso-C17)  (cytosol)
   Genes: I581_RS04515 or pgsA or I581_RS06680

99. isoheptadecanoyl-Phosphatidylglycerophosphate phosphohydrolase, EC 3.1.3.27
   H2O + Phosphatidylglycerophosphate (15-methyl-hexadecanoyl, iso-C17) -> Phosphatidylglycerol (15-methyl-hexadecanoyl, iso-C17) + phosphate  (cytosol)
   Genes: E6A31_RS10080

100. isoheptadecanoyl-CDPdiacylglycerol-serine O-phosphatidyltransferase, EC 2.7.8.8
   CDP-1,2-diisoheptadecanoylglycerol (15-methyl-hexadecanoyl, iso-C17) + L-serine -> CMP + H+ + Phosphatidylserine (15-methyl-hexadecanoyl, iso-C17)  (cytosol)

101. isoheptadecanoyl-phosphatidylserine decarboxylase, EC 4.1.1.65
   H+ + Phosphatidylserine (15-methyl-hexadecanoyl, iso-C17) -> CO2 + Phosphatidylethanolamine (15-methyl-hexadecanoyl, iso-C17)  (cytosol)

102. isoheptadecanoyl-phosphatidic acid phosphatase, EC 3.1.3.4
   H2O + 1,2-diisoheptadecanoyl-sn-glycerol 3-phosphate (15-methyl-hexadecanoyl, iso-C17) -> 1,2-Diisoheptadecanoyl-sn-glycerol + phosphate  (cytosol)

103. isoheptadecanoyl-Diacylglycerol kinase, EC 2.7.1.107
   1,2-Diisoheptadecanoyl-sn-glycerol + ATP -> ADP + H+ + 1,2-diisoheptadecanoyl-sn-glycerol 3-phosphate (15-methyl-hexadecanoyl, iso-C17)  (cytosol)
   Genes: I581_RS08560 or WP_002295235.1 or WP_002328522.1 or WP_002294549.1 or E6A31_RS04595 or WP_002300651.1

104. glycerol-3-phosphate cytidylyltransferase, EC 2.7.7.39
   CTP + Glycerol 3-phosphate + H+ -> CDPglycerol + Diphosphate  (cytosol)

105. Glycerol-3-Phosphate Dehydrogenase (NAD), EC 1.1.1.94
   Glycerol 3-phosphate + NAD+ <-> Dihydroxyacetone phosphate + H+ + NADH  (cytosol)
   Genes: (I581_RS10800 or I581_RS08705) or (I581_RS10800 or I581_RS08705)

106. Alkaline Phosphatase, EC 3.1.3.1
   Dihydroxyacetone phosphate + H2O -> glycerone + phosphate  (cytosol)
   Genes: WP_002293938.1 or E6A31_RS02715

107. glycerol-3-phosphate dehydrogenase (NADP), EC 1.1.1.94
   Glycerol 3-phosphate + NADP+ -> Dihydroxyacetone phosphate + H+ + NADPH  (cytosol)
   Genes: (I581_RS08705 or I581_RS10800) or (I581_RS08705 or I581_RS10800)

108. glycerol-3-phosphate dehydrogenase (ubiquinone-8), EC 1.1.99.5
   Glycerol 3-phosphate + Ubiquinone-8 -> Dihydroxyacetone phosphate + Ubiquinol-8  (cytosol)
   Genes: WP_002321437.1 or E6A31_RS10220

109. glycerol 3 phosphate dehydrogenase FAD, EC 1.1.5.3
   FAD + Glycerol 3-phosphate -> Dihydroxyacetone phosphate + FADH2  (cytosol)
   Genes: E6A31_RS10220 or WP_002321437.1

110. glycerol 3 phosphate oxidase, EC 1.1.3.21
   Glycerol 3-phosphate + O2 -> Dihydroxyacetone phosphate + Hydrogen peroxide  (cytosol)
   Genes: I581_RS04530 or WP_002294666.1

111. N-Acyl-L-amino-acid amidohydrolase
   N-Acyl-L-amino acid + H2O <-> R total + H+ + L-2-Amino acid  (cytosol)
   Genes: WP_002295137.1

112. apolipoprotein N acyl transferase, EC 2.3.1.-
   Acetyl-CoA + H2O + 2,3,4,5-Tetrahydrodipicolinate <-> N Acetyl L 2 amino 6 oxopimelate + CoA  (cytosol)
   Genes: 1158600.4.123.peg

113. CTP:D-fructose-6-phosphate 1-phosphotransferase
   CTP + D-Fructose 6-phosphate <-> CDP + D-Fructose 1,6-bisphosphate + H+  (cytosol)
   Genes: E6A31_RS02690 or I581_RS09655 or I581_RS04160 or I581_RS05020

114. diacylglycerol kinase (n-C12:0), EC 2.7.1.107
   1,2-Diacyl-sn-glycerol (didodecanoyl, n-C12:0) + ATP -> ADP + H+ + 1,2-didodecanoyl-sn-glycerol 3-phosphate  (cytosol)
   Genes: WP_002328522.1 or WP_002295235.1 or I581_RS08560 or WP_002300651.1 or E6A31_RS04595 or WP_002294549.1

115. diacylglycerol kinase (n-C14:0), EC 2.7.1.107
   1,2-Diacyl-sn-glycerol (ditetradecanoyl, n-C14:0) + ATP -> ADP + H+ + 1,2-ditetradecanoyl-sn-glycerol 3-phosphate  (cytosol)
   Genes: WP_002300651.1 or E6A31_RS04595 or WP_002294549.1 or WP_002328522.1 or WP_002295235.1 or I581_RS08560

116. diacylglycerol kinase (n-C14:1), EC 2.7.1.107
   1,2-Diacyl-sn-glycerol (ditetradec-7-enoyl, n-C14:1) + ATP -> ADP + H+ + 1,2-ditetradec-7-enoyl-sn-glycerol 3-phosphate  (cytosol)
   Genes: WP_002328522.1 or I581_RS08560 or WP_002295235.1 or WP_002300651.1 or WP_002294549.1 or E6A31_RS04595

117. diacylglycerol kinase (n-C16:0), EC 2.7.1.107
   1,2-Diacyl-sn-glycerol (dihexadecanoyl, n-C16:0) + ATP -> ADP + H+ + 1,2-dihexadecanoyl-sn-glycerol 3-phosphate  (cytosol)
   Genes: E6A31_RS04595 or WP_002294549.1 or WP_002300651.1 or WP_002295235.1 or I581_RS08560 or WP_002328522.1

118. diacylglycerol kinase (n-C16:1), EC 2.7.1.107
   1,2-Diacyl-sn-glycerol (dihexadec-9-enoyl, n-C16:1) + ATP -> ADP + H+ + 1,2-dihexadec-9-enoyl-sn-glycerol 3-phosphate  (cytosol)
   Genes: WP_002295235.1 or I581_RS08560 or WP_002328522.1 or E6A31_RS04595 or WP_002294549.1 or WP_002300651.1

119. diacylglycerol kinase (n-C18:0), EC 2.7.1.107
   1,2-Diacyl-sn-glycerol (dioctadecanoyl, n-C18:0) + ATP -> ADP + H+ + 1,2-dioctadecanoyl-sn-glycerol 3-phosphate  (cytosol)
   Genes: WP_002328522.1 or I581_RS08560 or WP_002295235.1 or WP_002300651.1 or WP_002294549.1 or E6A31_RS04595

120. diacylglycerol kinase (n-C18:1), EC 2.7.1.107
   1,2-Diacyl-sn-glycerol (dioctadec-11-enoyl, n-C18:1) + ATP -> ADP + H+ + 1,2-dioctadec-11-enoyl-sn-glycerol 3-phosphate  (cytosol)
   Genes: WP_002328522.1 or I581_RS08560 or WP_002295235.1 or WP_002300651.1 or WP_002294549.1 or E6A31_RS04595

121. Ethanolamine-Phosphate Cytidylyltransferase, EC 2.7.7.14
   (2-Aminoethyl)phosphonate + CTP + H+ -> CMP-2-aminoethylphosphonate + Diphosphate  (cytosol)
   Genes: I581_RS13225

122. Glycerophosphodiester Phosphodiesterase (Glycerophosphocholine), EC 3.1.4.2, 3.1.4.46
   sn-Glycero-3-phosphocholine + H2O -> Choline + Glycerol 3-phosphate + H+  (cytosol)
   Genes: I581_RS07885 or I581_RS10385 or WP_002293929.1

123. Choline dehydrogenase (NADP)
   Choline + NADP+ <-> betaine aldehyde + H+ + NADPH  (cytosol)
   Genes: E6A31_RS02965 or E6A31_RS00955 or I581_RS05130 or WP_002287572.1 or I581_RS10990 or WP_002300139.1

124. Choline Kinase, EC 2.7.1.32
   ATP + Choline -> ADP + choline phosphate(1-) + H+  (cytosol)
   Genes: I581_RS05025 or mvk

125. Glycerophosphodiester phosphodiesterase (Glycerophosphoethanolamine), EC 3.1.4.46
   sn-Glycero-3-phosphoethanolamine + H2O -> Ethanolamine + Glycerol 3-phosphate + H+  (cytosol)
   Genes: I581_RS07885 or I581_RS10385 or WP_002293929.1

126. Glycerophosphodiester phosphodiesterase (Glycerophosphoglycerol), EC 3.1.4.46
   Glycerophosphoglycerol + H2O -> Glycerol 3-phosphate + Glycerol + H+  (cytosol)
   Genes: I581_RS10385 or I581_RS07885 or WP_002293929.1

127. anteisopentadecanoyl-Diacylglycerol kinase, EC 2.7.1.107
   1,2-Dianteisopentadecanoyl-sn-glycerol + ATP -> ADP + H+ + 1,2-dianteisopentadecanoyl-sn-glycerol 3-phosphate (12-methyl-tetradecanoyl, anteiso-C15)  (cytosol)
   Genes: WP_002300651.1 or WP_002294549.1 or E6A31_RS04595 or WP_002328522.1 or I581_RS08560 or WP_002295235.1

128. isohexadecanoyl-Diacylglycerol kinase, EC 2.7.1.107
   1,2-Diisohexadecanoyl-sn-glycerol + ATP -> ADP + H+ + 1,2-diisohexadecanoyl-sn-glycerol 3-phosphate (14-methyl-pentadecanoyl, iso-C16)  (cytosol)
   Genes: WP_002295235.1 or I581_RS08560 or WP_002328522.1 or E6A31_RS04595 or WP_002294549.1 or WP_002300651.1

129. isopentadecanoyl-Diacylglycerol kinase, EC 2.7.1.107
   1,2-Diisopentadecanoyl-sn-glycerol + ATP -> ADP + H+ + 1,2-diisopentadecanoyl-sn-glycerol 3-phosphate (13-methyl-tetradecanoyl, iso-C15)  (cytosol)
   Genes: WP_002328522.1 or I581_RS08560 or WP_002295235.1 or WP_002300651.1 or WP_002294549.1 or E6A31_RS04595

130. isotetradecanoyl-Diacylglycerol kinase, EC 2.7.1.107
   1,2-Diisotetradecanoyl-sn-glycerol + ATP -> ADP + H+ + 1,2-diisotetradecanoyl-sn-glycerol 3-phosphate (12-methyl-tridecanoyl, iso-C14)  (cytosol)
   Genes: WP_002300651.1 or E6A31_RS04595 or WP_002294549.1 or WP_002328522.1 or WP_002295235.1 or I581_RS08560

131. Lysolecithin 2,3-acylmutase
   2-Acyl-Sn-Glycero-3-Phosphocholine <-> lysophosphatidylcholine  (cytosol)
   Genes: glmM or I581_RS07425

132. CTP:N-methylethanolamine-phosphate cytidylyltransferase
   N-methylethanolaminium phosphate(1-) + CTP + H+ <-> CDP-N-methylethanolamine + Diphosphate  (cytosol)
   Genes: I581_RS13510 or WP_002295424.1 or WP_002295426.1

133. Phosphoethanolamine Cytidyltransferase, EC 2.7.7.14
   CTP + O-phosphonatoethanaminium(1-) + H+ -> CDP-ethanolamine(1-) + Diphosphate  (cytosol)
   Genes: I581_RS13225

134. Alkyl Acylglycerol Phosphoethanolamine Transferase
   1-alkyl 2-acylglycerol + CDP-ethanolamine(1-) + H+ -> 1-alkyl 2-acylglycerol 3-phosphoethanolamine + CMP + H2O  (cytosol)
   Genes: mraY or I581_RS09990

Subsystem: Glycerophospholipid metabolism